One subsystem of 2702.445 (emmamglass/bacterialvaginosis_interactions), a genome-scale metabolic model of Gardnerella vaginalis: 6 reactions and 4 genes.
The model file names no subsystems; reactions are grouped by the subsystem or pathway that their identifiers have in BiGG, VMH, KEGG or MetaCyc, so a group may be only a fragment of its pathway.
Identifiers like gvg:HMPREF0421_20896 are KEGG genes, often of other species, which seem to stand in for this genome's matching genes.

1. Acetolactate Synthase, EC 2.2.1.6
   2 Pyruvate + H+ => CO2 + ALCTT  (cytosol)
   Genes: gvg:HMPREF0421_20896

2. Pantetheine-Phosphate Adenylyltransferase, EC 2.7.7.3
   Phosphopantetheine + ATP => PPi + Dephospho-CoA  (cytosol)
   Genes: gvh:HMPREF9231_0402

3. CoA:apo-[acyl-carrier-protein] pantetheinephosphotransferase, EC 2.7.8.-, 2.7.8.7
   CoA + apo-ACP <=> Adenosine 3-5-bisphosphate + ACP  (cytosol)
   Genes: gvg:HMPREF0421_21225

4. (R)-Pantoate:NADP+ 2-oxidoreductase, EC 1.1.1.169
   Pantoate + NADP <=> 2-Dehydropantoate + NADPH + H+  (cytosol)
   Genes: gvh:HMPREF9231_0081

5. 5,10-Methylenetetrahydrofolate:3-Methyl-2-Oxobutanoate Hydroxymethyltransferase, EC 2.1.2.11
   H2O + 3-Methyl-2-oxobutanoate + 5-10-Methylenetetrahydrofolate <=> Tetrahydrofolate + 2-Dehydropantoate  (cytosol)

6. (R)-pantetheine amidohydrolase, EC 3.5.1.92
   Pantetheine + H2O <=> Cysteamine + PAN  (cytosol)

Subsystem: Pantothenate and CoA biosynthesis